photorespiration in Arabidopsis thaliana
Subsystem of Model Exported from COBRA Toolbox (emilpaulitz/PCM), a genome-scale metabolic model of Arabidopsis thaliana. It holds 8 reactions and 17 genes.

1. (S)-malate:NAD+ oxidoreductase (R00342), EC 1.1.1.37
   NAD+ + Malate ⇌ NADH + Oxaloacetate + H+, proton  (chloroplast)
   Genes: LOC119980912 or LOC120016968
   Rhea 21432, 21433; KEGG R00342; MetaNetX MNXR101439

2. dihydrolipoylprotein:NAD+ oxidoreductase (R03815), EC 1.8.1.4
   NAD+ + (R)-N6-dihydrolipoyl-L-lysyl-(protein) ⇌ NADH + H+, proton + (R)-N6-lipoyl-L-lysyl-[protein]  (chloroplast)
   Genes: (lcl_NC_052240.1_prot_XP_038711141.1_311 or lcl_NC_052252.1_prot_XP_038688451.1_2219) and (lcl_NC_052244.1_prot_XP_038721373.1_2807 or lcl_NC_052245.1_prot_XP_038722680.1_2044) and lcl_NC_052251.1_prot_XP_038688157.1_94 and (lcl_NC_052235.1_prot_XP_038700141.1_462 or lcl_NC_052254.1_prot_XP_038696680.1_1614)
   KEGG R03815; MetaNetX MNXR144967

3. 5,10-Methylenetetrahydrofolate:glycine hydroxymethyltransferase (R00945), EC 2.1.2.1
   H2O, water + Glycine + 5,10-Methylenetetrahydrofolate ⇌ Serine + 5,6,7,8-Tetrahydrofolate  (chloroplast)
   Genes: LOC119988562 or LOC120006709
   Rhea 15481, 15482; KEGG R00945; MetaNetX MNXR188117

4. glycerate transporter (t_Gl)
   Glycerate [chloroplast] ⇌ D-glycerate [cytosol] + photorespiration exchange constraint [chloroplast]

5. glycolate transporter (t_GA)
   Glycolate [chloroplast] ⇌ Glycolate [cytosol] + photorespiration exchange constraint [chloroplast]

6. GCEA kinase (GCEAK_h), EC 2.7.1.31
   Adenosine 5-triphosphate + Glycerate → Adenosine 5-diphosphate + H+, proton + 3-Phosphoglycerate  (chloroplast)
   Rhea 23516, 23517; KEGG R01514; MetaNetX MNXR100328

7. RuBisCO (RBO_h), EC 4.1.1.39
   O2, oxygen + Ribulose 1,5-bisphosphate + 3 rubisco carboxylation/oxygenation constraint → 2 H+, proton + 3-Phosphoglycerate + 2-Phosphoglycolate  (chloroplast)
   Genes: (rbcL_GeneID:71437919_ribulose and RBCS1A) or (rbcL_GeneID:71437919_ribulose and RBCS3B) or (rbcL_GeneID:71437919_ribulose and RBCS2B) or (rbcL_GeneID:71437919_ribulose and RBCS1B)
   Rhea 36631, 36632; KEGG R03140; MetaNetX MNXR191183

8. 2-phosphoglycolate phosphohydrolase (R01334), EC 3.1.3.18
   H2O, water + 2-Phosphoglycolate → Orthophosphate + Glycolate  (chloroplast)
   Genes: LOC120007068
   Rhea 14369, 14370; KEGG R01334; MetaNetX MNXR102543

Genes: LOC119980912, LOC120016968, LOC119988562, LOC120006709, LOC120007068, lcl_NC_052240.1_prot_XP_038711141.1_311, lcl_NC_052252.1_prot_XP_038688451.1_2219, lcl_NC_052244.1_prot_XP_038721373.1_2807, lcl_NC_052245.1_prot_XP_038722680.1_2044, lcl_NC_052251.1_prot_XP_038688157.1_94, lcl_NC_052235.1_prot_XP_038700141.1_462, lcl_NC_052254.1_prot_XP_038696680.1_1614, rbcL_GeneID:71437919_ribulose, RBCS1A, RBCS3B, RBCS2B, RBCS1B